AGORA2 Staphylococcus aureus subsp aureus VRS6: Fatty acid oxidation
Organism: Staphylococcus aureus subsp aureus VRS6
9 reactions and 8 genes.

1. acetyl-CoA C-acyltransferase (butanoyl-CoA) (r) (ACACT2r), EC 2.3.1.16
   Acetyl-CoA + Butanoyl-CoA <-> 3-Oxohexanoyl-CoA + CoA  (cytosol)
   Genes: (MQK_RS07015 or MQK_RS06425 or MQK_RS08035) or (MQK_RS07015 or MQK_RS08035)
   MetaNetX MNXR343

2. acetyl-CoA C-acyltransferase (hexanoyl-CoA) (r) (ACACT3r), EC 2.3.1.16
   Acetyl-CoA + Hexanoyl-CoA (n-C6:0CoA) <-> 3-Oxooctanoyl-CoA + CoA  (cytosol)
   Genes: MQK_RS07015 or MQK_RS08035 or MQK_RS06425
   MetaNetX MNXR344

3. acetyl-CoA C-acyltransferase (octanoyl-CoA) (r) (ACACT4r), EC 2.3.1.16
   Acetyl-CoA + Octanoyl-CoA (n-C8:0CoA) <-> 3-Oxodecanoyl-CoA + CoA  (cytosol)
   Genes: MQK_RS08035 or MQK_RS06425 or MQK_RS07015
   MetaNetX MNXR345

4. acetyl-CoA C-acyltransferase (decanoyl-CoA) (r) (ACACT5r), EC 2.3.1.16
   Acetyl-CoA + Decanoyl-CoA (n-C10:0CoA) <-> 3-Oxododecanoyl-CoA + CoA  (cytosol)
   Genes: MQK_RS06425 or MQK_RS08035 or MQK_RS07015
   MetaNetX MNXR346

5. acetyl-CoA C-acyltransferase (dodecanoyl-CoA) (r) (ACACT6r), EC 2.3.1.16
   Acetyl-CoA + Dodecanoyl-CoA (n-C12:0CoA) <-> 3-Oxotetradecanoyl-CoA + CoA  (cytosol)
   Genes: MQK_RS08035 or MQK_RS06425 or MQK_RS07015
   MetaNetX MNXR347

6. acetyl-CoA C-acyltransferase (tetradecanoyl-CoA) (r) (ACACT7r), EC 2.3.1.16
   Acetyl-CoA + Tetradecanoyl-CoA (n-C14:0CoA) <-> 3-oxopalmitoyl-CoA(4-) + CoA  (cytosol)
   Genes: MQK_RS06425 or MQK_RS08035 or MQK_RS07015
   MetaNetX MNXR348

7. Acetyl Coenzyme A Carboxylase (ACCOAC), EC 6.4.1.2
   Acetyl-CoA + ATP + Bicarbonate -> ADP + H+ + Malonyl-CoA + phosphate  (cytosol)
   Genes: MQK_RS12870 or MQK_RS12875
   Rhea 11311; KEGG R00742; MetaNetX MNXR95219

8. Malonyl Coenzyme A-Acp Transacylase (MCOATA), EC 2.3.1.85
   acyl carrier protein + Malonyl-CoA <-> CoA + Malonyl-[acyl-carrier protein]  (cytosol)
   Genes: MQK_RS10855
   MetaNetX MNXR35619

9. Acetyl Coenzyme A Acp Transacylase (ACOATA), EC 2.3.1.38
   acyl carrier protein + Acetyl-CoA <-> Acetyl-ACP + CoA  (cytosol)
   Genes: MQK_RS09625 and MQK_RS09630
   MetaNetX MNXR35617

Genes: MQK_RS07015, MQK_RS06425, MQK_RS08035, MQK_RS12870, MQK_RS12875, MQK_RS09625, MQK_RS09630, MQK_RS10855